Anaplerotic Reactions in Escherichia coli (genome 562.28744)
Subsystem of BiGGr 562_28744, a genome-scale metabolic model of Escherichia coli (genome 562.28744). It holds 8 reactions and 11 genes.
The model file names no subsystems; reactions are grouped by the subsystem or pathway that their identifiers have in BiGG, VMH, KEGG or MetaCyc, so a group may be only a fragment of its pathway.

1. Isocitrate lyase, EC 4.1.3.1
   isocitrate(3-) → glyoxylate + succinate(2-)  (cytosol)
   Genes: BEBKPJDD_04789

2. malate synthase, EC 2.3.3.9
   acetyl-CoA(4-) + glyoxylate + H2O → coenzyme A(4-) + hydron + (S)-malate(2-)  (cytosol)
   Genes: BEBKPJDD_04790 or BEBKPJDD_00485

3. malic enzyme (NAD), EC 1.1.1.38, 1.1.1.39
   (S)-malate(2-) + NAD(1-) → CO2 + NADH(2-) + pyruvate  (cytosol)
   Genes: BEBKPJDD_02542

4. malic enzyme (NADP), EC 1.1.1.40
   (S)-malate(2-) + NADP(3-) → CO2 + NADPH(4-) + pyruvate  (cytosol)
   Genes: BEBKPJDD_01226

5. inorganic triphosphatase, EC 3.6.1.25
   H2O + triphosphate(4-) → hydron + phosphate + diphosphate(3-)  (cytosol)
   Genes: BEBKPJDD_01183 or BEBKPJDD_00818 or BEBKPJDD_00406

6. inorganic diphosphatase
   H2O + diphosphate(3-) → hydron + 2 phosphate  (cytosol)
   Genes: BEBKPJDD_00818 or BEBKPJDD_01183 or BEBKPJDD_04491

7. phosphoenolpyruvate carboxykinase, EC 4.1.1.49
   ATP(4-) + oxaloacetate(2-) → ADP(3-) + CO2 + phosphonatoenolpyruvate  (cytosol)
   Genes: BEBKPJDD_00051

8. phosphoenolpyruvate carboxylase, EC 4.1.1.31
   CO2 + H2O + phosphonatoenolpyruvate → hydron + oxaloacetate(2-) + phosphate  (cytosol)
   Genes: BEBKPJDD_04848

Genes: BEBKPJDD_00818, BEBKPJDD_01183, BEBKPJDD_04491, BEBKPJDD_00051, BEBKPJDD_02542, BEBKPJDD_04789, BEBKPJDD_04848, BEBKPJDD_04790, BEBKPJDD_00485, BEBKPJDD_01226, BEBKPJDD_00406